Phylloquinone biosynthesis in Arabidopsis thaliana
Subsystem of Model Exported from COBRA Toolbox (emilpaulitz/PCM), a genome-scale metabolic model of Arabidopsis thaliana. It holds 11 reactions and 4 genes.

- (1R,6R)-6-Hydroxy-2-succinylcyclohexa-2,4-diene-1-carboxylate -> H2O, water + 2-Succinylbenzoate in the chloroplast. (1R,6R)-6-hydroxy-2-succinylcyclohexa-2,4-diene-1-carboxylate hydrolyase (2-succinylbenzoate-forming) (EC 4.2.1.113), encoded by At1g68890/At1g68900. Rhea 10196, 10197; KEGG R04031; MetaNetX MNXR148517. Imported from aragem model, gpr from Uniprot
- O2, oxygen + 2 1,4-Dihydroxy-2-naphthoate <-> 2 H2O, water + 2 2-Carboxy-1,4-naphthoquinone in the chloroplast. R12254, encoded by unknown gene. KEGG R12254; MetaNetX MNXR163736. Modified to account for stoichiometry; Mechanism unknown
- H2O, water + 1,4-Dihydroxy-2-naphthoyl-CoA <-> Coenzyme A + 4 H+, proton + 1,4-Dihydroxy-2-naphthoate in the chloroplast. 1,4-dihydroxy-2-naphthoyl-CoA hydrolase (EC 3.1.2.28), encoded by unknown gene. Rhea 26309, 26310; KEGG R07262; MetaNetX MNXR159798.
- alpha-Ketoglutarate, 2-Oxoglutarate + 2 H+, proton + Isochorismate -> CO2, carbon dioxide + 2-Succinyl-5-enolpyruvyl-6-hydroxy-3-cyclohexene-1-carboxylate in the chloroplast. 2-succinyl-5-enolpyruvyl-6-hydroxy-3-cyclohexene-1-carboxylate synthase (EC 2.2.1.9), encoded by At1g68890/At1g68900. Rhea 25593, 25594; KEGG R08165; MetaNetX MNXR146404. Imported from aragem model, gpr from Uniprot
- 2-Succinyl-5-enolpyruvyl-6-hydroxy-3-cyclohexene-1-carboxylate -> Pyruvate + H+, proton + (1R,6R)-6-Hydroxy-2-succinylcyclohexa-2,4-diene-1-carboxylate in the chloroplast. 2-succinyl-6-hydroxy-2,4-cyclohexadiene-1-carboxylate synthase (EC 4.2.99.20), encoded by At1g68890/At1g68900. Rhea 25597, 25598; KEGG R08166; MetaNetX MNXR150168. Imported from aragem model, gpr from Uniprot
- Adenosine 5-triphosphate + Coenzyme A + 3 H+, proton + 2-Succinylbenzoate -> Diphosphate, Pyrophosphate + Adenosine 5-monophosphate + 2-Succinylbenzoyl-CoA in the chloroplast. O-succinylbenzoate:CoA ligase (AMP-forming) (EC 6.2.1.26), encoded by AAE14 [At1g30520]. Rhea 17009, 17010; KEGG R04030; MetaNetX MNXR146487. Imported from aragem model, gpr from Uniprot
- 2-Succinylbenzoyl-CoA -> H2O, water + 1,4-Dihydroxy-2-naphthoyl-CoA in the chloroplast. 4-(2-carboxyphenyl)-4-oxobutanoyl-CoA dehydratase (cyclizing) (EC 4.1.3.36), encoded by GRMZM2G060156_T01.CDS or GRMZM2G060156_T02.CDS. Rhea 26562, 26563; KEGG R07263; MetaNetX MNXR110946. Evidence and GPR from Uniprot or BRENDA
- Nicotinamide adenine dinucleotide phosphate - reduced + H+, proton + Oxidized dithiothreitol -> Nicotinamide adenine dinucleotide phosphate + Dithiothreitol in the chloroplast. dithiothreitol reductase; mechanism unknown; required forphylloquinone biosynthesis, no gene assigned.
- Vitamin K1 epoxide + Dithiothreitol -> H2O, water + Phylloquinone + Oxidized dithiothreitol in the chloroplast. phylloquinone:oxidized-dithiothreitol oxidoreductase (EC 1.17.4.4), encoded by unknown gene. KEGG R03511; MetaNetX MNXR108218.
- O2, oxygen + CO2, carbon dioxide + Phylloquinol + Gla protein precursor -> H2O, water + Vitamin K1 epoxide + Gla protein in the chloroplast. peptidyl-glutamate 4-carboxylase (2-methyl-3-phytyl-1,4-naphthoquinone-epoxidizing) (EC 4.1.1.90), encoded by unknown gene. KEGG R05144; MetaNetX MNXR109351.
- Gla protein -> CO2, carbon dioxide + Gla protein precursor in the chloroplast. recycling of Gla protein precursor; mechanism unknown; required for phylloquinone biosynthesis, no gene assigned.